Phosphatidylethanolamine Biosynthesis PE(22:6(5Z,7Z,10Z,13Z,16Z,19Z)-OH(4)/16:0) (SMP0127608, PW129227)

Organism: Homo sapiens
Category: Metabolic

Summary
Phosphatidylethanolamines (PE) are a class of phospholipids that incorporate a phosphoric acid headgroup into a diacylglycerol backbone. They are the second most abundant phospholipid in eukaryotic cell membranes, and contrary to phosphatidylcholine, it is concentrated with phosphatidylserine in the cell membrane's inner leaflet. In Homo sapiens, there exist two phosphatidylethanolamine biosynthesis pathways. In the visualization, all enzymes that are dark green in colour are membrane-localized. The first pathway synthesizes phosphatidylethanolamine from ethanolamine via the Kennedy pathway. First, the cytosol-localized enzyme choline/ethanolamine kinase catalyzes the conversion of choline into phosphocholine. Second, choline-phosphate cytidylyltransferase, localized to the endoplasmic reticulum membrane, catalyzes the conversion of phosphocholine to CDP-choline. Last, choline/ethanolaminephosphotransferase catalyzes phosphatidylcholine biosynthesis from CDP-choline. It requires either magnesium or manganese ions as cofactors. Phosphatidylethanolamine is also synthesized from phosphatidylserine at the mitochondrial inner membrane by phosphatidylserine decarboxylase. Phosphatidylserine, itself, is synthesized using a base-exchange reaction with phosphatidylcholine. This reaction is catalyzed by phosphatidylserine synthase which is located in the endoplasmic reticulum membrane.

Proteins
Choline/ethanolamine kinase (CHKB, Q9Y259); Ethanolamine-phosphate cytidylyltransferase (PCYT2, Q99447); PhosphatidylSerine SYnthase; Choline/EthanolaminePhosphoTransferase

Genes in the diagram
CHKA, PTDSS1, PISD, CEPT1

Metabolites
Adenosine diphosphate; Adenosine triphosphate; Carbon dioxide; CDP-ethanolamine; Choline; Cytidine monophosphate; Cytidine triphosphate; Ethanolamine; Hydrogen Ion; L-Serine; O-Phosphoethanolamine; Phosphatidylcholine; Pyrophosphate

Reactions among these elements
1. Ethanolamine + Adenosine triphosphate => O-Phosphoethanolamine + Adenosine diphosphate + Hydrogen Ion; enzyme: Choline/ethanolamine kinase (CHKA)
2. Cytidine triphosphate + O-Phosphoethanolamine => Pyrophosphate + CDP-ethanolamine; enzyme: Ethanolamine-phosphate cytidylyltransferase (PCYT2)

References
PMID 22791820, PMID 10893425, PMID 19915674, PMID 1618328, PMID 16554811, PMID 15489334, PMID 9083101, PMID 14702039